One subsystem of KBase model GCF_000632805.1, a genome-scale metabolic model of Dyella jiangningensis: 7 reactions and 8 genes.
The model file names no subsystems; reactions are grouped by the subsystem or pathway that their identifiers have in BiGG, VMH, KEGG or MetaCyc, so a group may be only a fragment of its pathway.

1. 5-methyltetrahydrofolate:NADP+ oxidoreductase, EC 1.5.1.20
   NADP + 5-Methyltetrahydrofolate ⇌ NADPH + H+ + 5-10-Methylenetetrahydrofolate  (cytosol)
   Genes: CH75_RS22885 and CH75_RS00395

2. 5,10-methylenetetrahydrofolate:NADP+ oxidoreductase, EC 1.5.1.5
   NADP + 5-10-Methylenetetrahydrofolate ⇌ NADPH + 5-10-Methenyltetrahydrofolate  (cytosol)
   Genes: CH75_RS07235

3. 5,10-Methenyltetrahydrofolate 5-hydrolase(decyclizing), EC 3.5.4.9
   H2O + 5-10-Methenyltetrahydrofolate ⇌ H+ + 10-Formyltetrahydrofolate  (cytosol)
   Genes: CH75_RS07235

4. 5-methyltetrahydrofolate:NAD+ oxidoreductase, EC 1.5.1.20
   NAD + 5-Methyltetrahydrofolate ⇌ NADH + H+ + 5-10-Methylenetetrahydrofolate  (cytosol)
   Genes: CH75_RS22885 and CH75_RS00395

5. 5-Formyltetrahydrofolate cyclo-ligase (ADP-forming), EC 6.3.3.2
   ATP + 5-Formyltetrahydrofolate → ADP + Phosphate + 5-10-Methenyltetrahydrofolate  (cytosol)
   Genes: CH75_RS22400

6. 5,6,7,8-Tetrahydrofolate:NADP+ oxidoreductase, EC 1.5.1.3
   NADP + Tetrahydrofolate ⇌ NADPH + H+ + Dihydrofolate  (cytosol)
   Genes: CH75_RS17400 or (CH75_RS10110 and CH75_RS09915 and CH75_RS02255)

7. Dihydrofolate:NADP+ oxidoreductase, EC 1.5.1.3
   NADP + Dihydrofolate ⇌ NADPH + H+ + Folate  (cytosol)
   Genes: CH75_RS17400 or (CH75_RS10110 and CH75_RS09915 and CH75_RS02255)

Subsystem: One carbon pool by folate